PlantCoreMetabolism v1.3.0 (NAMlab/PlantEd): homoserinebiosynthesis
Organism: an organism or community that the file does not name
12 reactions.

reaction | equation | compartment | EC | gene rule | PMID
ASPARTATEKIN_RXN_p_root: ASPARTATEKIN-RXN:Aspartate kinase | 0.1 H+ + L-ASPARTATE + ATP => L-BETA-ASPARTYL-P + ADP | plastid | 2.7.2.4 | - | -
ASPARTATE_SEMIALDEHYDE_DEHYDROGENASE_RXN_p_root: ASPARTATE-SEMIALDEHYDE-DEHYDROGENASE-RXN:Aspartate-semialdehyde dehydrogenase | L-BETA-ASPARTYL-P + H+ + NADPH => L-ASPARTATE-SEMIALDEHYDE + Pi + NADP | plastid | 1.2.1.11 | - | -
HOMOSERDEHYDROG_RXN_NADP_p_root: HOMOSERDEHYDROG-RXN:Homoserine dehydrogenase | H+ + L-ASPARTATE-SEMIALDEHYDE + NADPH => HOMO-SER + NADP | plastid | 1.1.1.3 | - | -
HOMOSERDEHYDROG_RXN_NAD_p_root: HOMOSERDEHYDROG-RXN:Homoserine dehydrogenase | NADH + H+ + L-ASPARTATE-SEMIALDEHYDE => HOMO-SER + NAD | plastid | 1.1.1.3 | - | -
ASPARTATEKIN_RXN_p_stem: ASPARTATEKIN-RXN:Aspartate kinase | L-ASPARTATE + 0.1 H+ + ATP => L-BETA-ASPARTYL-P + ADP | plastid | 2.7.2.4 | - | -
ASPARTATE_SEMIALDEHYDE_DEHYDROGENASE_RXN_p_stem: ASPARTATE-SEMIALDEHYDE-DEHYDROGENASE-RXN:Aspartate-semialdehyde dehydrogenase | L-BETA-ASPARTYL-P + H+ + NADPH => L-ASPARTATE-SEMIALDEHYDE + Pi + NADP | plastid | 1.2.1.11 | - | -
HOMOSERDEHYDROG_RXN_NADP_p_stem: HOMOSERDEHYDROG-RXN:Homoserine dehydrogenase | L-ASPARTATE-SEMIALDEHYDE + H+ + NADPH => HOMO-SER + NADP | plastid | 1.1.1.3 | - | -
HOMOSERDEHYDROG_RXN_NAD_p_stem: HOMOSERDEHYDROG-RXN:Homoserine dehydrogenase | NADH + H+ + L-ASPARTATE-SEMIALDEHYDE => HOMO-SER + NAD | plastid | 1.1.1.3 | - | -
ASPARTATEKIN_RXN_p_leaf: ASPARTATEKIN-RXN:Aspartate kinase | L-ASPARTATE + 0.1 H+ + ATP => L-BETA-ASPARTYL-P + ADP | plastid | 2.7.2.4 | - | -
ASPARTATE_SEMIALDEHYDE_DEHYDROGENASE_RXN_p_leaf: ASPARTATE-SEMIALDEHYDE-DEHYDROGENASE-RXN:Aspartate-semialdehyde dehydrogenase | L-BETA-ASPARTYL-P + H+ + NADPH => L-ASPARTATE-SEMIALDEHYDE + Pi + NADP | plastid | 1.2.1.11 | - | -
HOMOSERDEHYDROG_RXN_NADP_p_leaf: HOMOSERDEHYDROG-RXN:Homoserine dehydrogenase | L-ASPARTATE-SEMIALDEHYDE + H+ + NADPH => HOMO-SER + NADP | plastid | 1.1.1.3 | - | -
HOMOSERDEHYDROG_RXN_NAD_p_leaf: HOMOSERDEHYDROG-RXN:Homoserine dehydrogenase | NADH + H+ + L-ASPARTATE-SEMIALDEHYDE => HOMO-SER + NAD | plastid | 1.1.1.3 | - | -